One subsystem of AGORA2 Escherichia coli E482, a genome-scale metabolic model of Escherichia coli E482, version 2.01: 3 reactions and 2 genes.

1. 3-oxoadipyl-CoA thiolase, EC 2.3.1.174
   CoA + 3-Oxoadipyl-CoA → Acetyl-CoA + Succinyl-CoA  (cytosol)

2. 1,2-dihydrodihydroxybenzoate dehydrogenase, EC 1.3.1.25
   cis-1,2-dihydroxycyclohexa-3,5-diene-1-carboxylate + NAD+ → Catechol + CO2 + H+ + NADH  (cytosol)
   Genes: WP_000347651.1

3. benzoylformate carboxy-lyase
   Benzoylformate + H+ ⇌ Benzaldehyde + CO2  (cytosol)
   Genes: ERDG_RS08025

Genes: WP_000347651.1, ERDG_RS08025

Subsystem: Benzoate degradation